Cardiolipin Biosynthesis CL(18:2(9Z,12Z)/22:6(4Z,7Z,10Z,13Z,16Z,19Z)/22:6(4Z,7Z,10Z,13Z,16Z,19Z)/16:1(9Z)) (SMP0079750, PW080766)

Organism: Bos taurus
Category: Metabolic

Summary:
Cardiolipin (CL) is an important component of the inner mitochondrial membrane where it constitutes about 20% of the total lipid composition. It is essential for the optimal function of numerous enzymes that are involved in mitochondrial energy metabolism. (Wikipedia) Cardiolipin biosynthesis occurs mainly in the mitochondria, but there also exists an alternative synthesis route for CDP-diacylglycerol that takes place in the endoplasmic reticulum. This second route may supplement this pathway. All membrane-localized enzymes are coloured dark green in the image. First, dihydroxyacetone phosphate (or glycerone phosphate) from glycolysis is used by the cytosolic enzyme glycerol-3-phosphate dehydrogenase [NAD(+)] to synthesize sn-glycerol 3-phosphate. Second, the mitochondrial outer membrane enzyme glycerol-3-phosphate acyltransferase esterifies an acyl-group to the sn-1 position of sn-glycerol 3-phosphate to form 1-acyl-sn-glycerol 3-phosphate (lysophosphatidic acid or LPA). Third, the enzyme 1-acyl-sn-glycerol-3-phosphate acyltransferase converts LPA into phosphatidic acid (PA or 1,2-diacyl-sn-glycerol 3-phosphate) by esterifying an acyl-group to the sn-2 position of the glycerol backbone. PA is then transferred to the inner mitochondrial membrane to continue cardiolipin synthesis. Fourth, magnesium-dependent phosphatidate cytidylyltransferase catalyzes the conversion of PA into CDP-diacylglycerol. Fifth, CDP-diacylglycerol--glycerol-3-phosphate 3-phosphatidyltransferase synthesizes phosphatidylglycerophosphate (PGP). Sixth, phosphatidylglycerophosphatase and protein-tyrosine phosphatase dephosphorylates PGP to form phosphatidylglycerol (PG). Last, cardiolipin synthase catalyzes the synthesis of cardiolipin by transferring a phosphatidyl group from a second CDP-diacylglycerol to PG. It requires a divalent metal cation cofactor.

Reactions and transport:
1. NADH + Dihydroxyacetone phosphate + Hydrogen Ion => NAD + Glycerol 3-phosphate; catalysed by Glycerol-3-phosphate dehydrogenase [NAD(+)], cytoplasmic (GPD1)
2. Linoleoyl-CoA + Glycerol 3-phosphate => Coenzyme A + LPA(18:2(9Z,12Z)/0:0); catalysed by Dihydroxyacetone phosphate acyltransferase (GNPAT)
3. Docosahexaenoyl-CoA + LPA(18:2(9Z,12Z)/0:0) => Coenzyme A + PA(18:2(9Z,12Z)/22:6(4Z,7Z,10Z,13Z,16Z,19Z)); catalysed by 1-acyl-sn-glycerol-3-phosphate acyltransferase delta (AGPAT4)
4. Transport: PA(18:2(9Z,12Z)/22:6(4Z,7Z,10Z,13Z,16Z,19Z)) [Mitochondrial Outer Membrane] => PA(18:2(9Z,12Z)/22:6(4Z,7Z,10Z,13Z,16Z,19Z)) [Mitochondrial Inner Membrane]
5. Cytidine triphosphate + PA(18:2(9Z,12Z)/22:6(4Z,7Z,10Z,13Z,16Z,19Z)) => CDP-DG(18:2(9Z,12Z)/22:6(4Z,7Z,10Z,13Z,16Z,19Z)) + Pyrophosphate; catalysed by Phosphatidate cytidylyltransferase 2 (CDS2); EC 2.7.7.41
6. CDP-DG(18:2(9Z,12Z)/22:6(4Z,7Z,10Z,13Z,16Z,19Z)) + Glycerol 3-phosphate => Cytidine monophosphate + PGP(18:2(9Z,12Z)/22:6(4Z,7Z,10Z,13Z,16Z,19Z)); catalysed by CDP-diacylglycerol--glycerol-3-phosphate 3-phosphatidyltransferase, mitochondrial (PGS1); EC 2.7.8.5
7. Water + PGP(18:2(9Z,12Z)/22:6(4Z,7Z,10Z,13Z,16Z,19Z)) => PG(18:2(9Z,12Z)/22:6(4Z,7Z,10Z,13Z,16Z,19Z)) + Phosphate; catalysed by Protein tyrosine phosphatase, mitochondrial 1 (PTPMT1)
8. PG(18:2(9Z,12Z)/22:6(4Z,7Z,10Z,13Z,16Z,19Z)) + CDP-DG(22:6(4Z,7Z,10Z,13Z,16Z,19Z)/16:1(9Z)) => Cytidine monophosphate + CL(18:2(9Z,12Z)/22:6(4Z,7Z,10Z,13Z,16Z,19Z)/22:6(4Z,7Z,10Z,13Z,16Z,19Z)/16:1(9Z)); catalysed by CRLS1 protein (CRLS1)

Linked pathways:
Glycolysis via Dihydroxyacetone phosphate

Proteins:
Glycerol-3-phosphate dehydrogenase [NAD(+)], cytoplasmic (GPD1, Q5EA88); Phosphatidate cytidylyltransferase 2 (CDS2, A0JNC1); Dihydroxyacetone phosphate acyltransferase (GNPAT, A4IF87); CDP-diacylglycerol--glycerol-3-phosphate 3-phosphatidyltransferase, mitochondrial (PGS1, Q2KJ28); CRLS1 protein (CRLS1, A5PJS7); Protein tyrosine phosphatase, mitochondrial 1 (PTPMT1, Q2NKZ7); 1-acyl-sn-glycerol-3-phosphate acyltransferase delta (AGPAT4, Q5E9R2)

Metabolites:
CDP-DG(18:2(9Z,12Z)/22:6(4Z,7Z,10Z,13Z,16Z,19Z)); CDP-DG(22:6(4Z,7Z,10Z,13Z,16Z,19Z)/16:1(9Z)); CL(18:2(9Z,12Z)/22:6(4Z,7Z,10Z,13Z,16Z,19Z)/22:6(4Z,7Z,10Z,13Z,16Z,19Z)/16:1(9Z)); Coenzyme A; Cytidine monophosphate; Cytidine triphosphate; Dihydroxyacetone phosphate; Docosahexaenoyl-CoA; Glycerol 3-phosphate; Hydrogen Ion; LPA(18:2(9Z,12Z)/0:0); Linoleoyl-CoA; NAD; NADH; PA(18:2(9Z,12Z)/22:6(4Z,7Z,10Z,13Z,16Z,19Z)); PG(18:2(9Z,12Z)/22:6(4Z,7Z,10Z,13Z,16Z,19Z)); PGP(18:2(9Z,12Z)/22:6(4Z,7Z,10Z,13Z,16Z,19Z)); Phosphate; Pyrophosphate; Water